98671.20 (emmamglass/ProbioticsAndWomensHealth): Pyruvate metabolism
Organism: Pseudoglutamicibacter albus
7 reactions and 15 genes.
The model file names no subsystems; reactions are grouped by the subsystem or pathway that their identifiers have in BiGG, VMH, KEGG or MetaCyc, so a group may be only a fragment of its pathway.
The model names genes by KEGG entries, such as are:AL755_14445. These are probably homologs, not this organism's own genes.

reaction | equation | compartment | EC | gene rule | PMID
rxn33207_c: D-Lactaldehyde Dehydrogenase | D-Lactaldehyde + NAD <-> 2-Oxopropanal + NADH + H+ | cytosol | 1.1.1.21, 1.1.1.78, 1.1.1.79 | are:AL755_14445 | -
rxn35452_c: L-Lactate Dehydrogenase (Ferricytochrome) | L-Lactate + 2 Cytochrome c3+ <-> Pyruvate + 2 H+ + 2 Cytochrome c2+ | cytosol | 1.1.2.3 | mcw:A8L33_13825 or spiu:SPICUR_03650 | -
rxn01667_c: NTP:pyruvate O2-phosphotransferase | NTP + Pyruvate <-> NDP + Phosphoenolpyruvate + H+ | cytosol | 2.7.1.40 | nae:BHE16_00935 | -
rxn32413_c: ATP:acetate adenylyltransferase | Acetate + ATP -> Acetyl adenylate + PPi | cytosol | 6.2.1.1 | cig:E7741_03255 or artp:E5206_01240 or bly:A2T55_03950 or mhd:Marky_1817 or gar:AOZ07_01720 | -
rxn33484_c: Acetyl Adenylate:Coa Acetyltransferase | CoA + Acetyl adenylate <-> AMP + Acetyl-CoA + H+ | cytosol | 6.2.1.1 | cig:E7741_03255 or artp:E5206_01240 or bly:A2T55_03950 or mhd:Marky_1817 or gar:AOZ07_01720 | -
rxn33079_c: Glyoxalase Ii | (R)-S-Lactoylglutathione + H2O <-> GSH + D-Lactate + H+ | cytosol | 3.1.2.6 | afo:Afer_1082 or haxi:HAALTHF_35130n or hezz:EO776_01305 or rrz:CS378_00660 or mnr:ACZ75_06915 | -
rxn00935_c: (S)-Malate:(acceptor) oxidoreductase | FAD + L-Malate <-> Oxaloacetate + FADH2 | cytosol | 1.1.5.4 | gar:AOZ07_07155 | -